Valine, leucine and isoleucine biosynthesis in Streptococcus sp. FDAARGOS_522
Subsystem of 2420310.3 (emmamglass/PATHGENN), a genome-scale metabolic model of Streptococcus sp. FDAARGOS_522. It holds 3 reactions and 3 genes.
The model file names no subsystems; reactions are grouped by the subsystem or pathway that their identifiers have in BiGG, VMH, KEGG or MetaCyc, so a group may be only a fragment of its pathway.
Gene identifiers with a prefix, such as sagm:BSA_17340, appear to be sequence matches in KEGG and can belong to other species.

- Pyruvate + L-Valine ⇌ L-Alanine + 3-Methyl-2-oxobutanoate in the cytosol. Valine--Pyruvate Aminotransferase (EC 2.6.1.66), encoded by sagm:BSA_17340 or lrn:CMV25_06685.
- Pyruvate + H+ + 2-Oxobutyrate ⇌ CO2 + 2-Aceto-2-hydroxybutanoate in the cytosol. Acetolactate Synthase (EC 2.2.1.6), encoded by sag:SAG1192.
- 2 Pyruvate + H+ → CO2 + (2S)-2-hydroxy-2-methyl-3-oxobutanoate in the cytosol. (S)-2-acetolactate pyruvate-lyase (carboxylating) (EC 2.2.1.6, 4.1.3.18), encoded by sag:SAG1192.

Genes: sagm:BSA_17340, lrn:CMV25_06685, sag:SAG1192